A KEGG organism pathway
Organism: Paenibacillus mucilaginosus K02 (Prokaryotes > Bacteria > Bacilli > Paenibacillus)
The steps and any description are KEGG's general ones. This genome's genes are matched to them by orthology.

## Reaction sequence 1
(1) Malonyl-[acyl-carrier protein] => Malonyl-[acp] methyl ester. S-Adenosyl-L-methionine + Malonyl-[acyl-carrier protein] <=> S-Adenosyl-L-homocysteine + Malonyl-[acp] methyl ester (R09543, EC 2.1.1.197). Catalysed by malonyl-CoA O-methyltransferase: B2K_02555.
(2) Malonyl-[acp] methyl ester => 3-Ketoglutaryl-[acp] methyl ester. Malonyl-[acp] methyl ester + Malonyl-[acyl-carrier protein] <=> 3-Ketoglutaryl-[acp] methyl ester + CO2 + Acyl-carrier protein (R10115, EC 2.3.1.179). Catalysed by 3-oxoacyl-[acyl-carrier-protein] synthase II: B2K_20275, B2K_20280, B2K_23620, B2K_26885.
(3) 3-Ketoglutaryl-[acp] methyl ester => 3-Hydroxyglutaryl-[acp] methyl ester. 3-Ketoglutaryl-[acp] methyl ester + NADPH + H+ <=> 3-Hydroxyglutaryl-[acp] methyl ester + NADP+ (R10116, EC 1.1.1.100). Catalysed by 3-oxoacyl-[acyl-carrier protein] reductase: fabG (B2K_05730), B2K_07250, B2K_08530, B2K_11280, B2K_20290, B2K_21110, B2K_21705, B2K_26360, B2K_26895, B2K_29910, B2K_32500, B2K_06630, B2K_24320.
(4) 3-Hydroxyglutaryl-[acp] methyl ester => Enoylglutaryl-[acp] methyl ester. 3-Hydroxyglutaryl-[acp] methyl ester <=> Enoylglutaryl-[acp] methyl ester + H2O (R10117, EC 4.2.1.59). Catalysed by 3-hydroxyacyl-[acyl-carrier-protein] dehydratase: B2K_00380, B2K_20360.
(5) Enoylglutaryl-[acp] methyl ester => Glutaryl-[acp] methyl ester. Enoylglutaryl-[acp] methyl ester + NADPH + H+ <=> Glutaryl-[acp] methyl ester + NADP+ (R10118, EC 1.3.1.10). Catalysed by enoyl-[acyl-carrier protein] reductase I: B2K_02525.
(6) Glutaryl-[acp] methyl ester => 3-Ketopimeloyl-[acp] methyl ester. Glutaryl-[acp] methyl ester + Malonyl-[acyl-carrier protein] <=> 3-Ketopimeloyl-[acp] methyl ester + CO2 + Acyl-carrier protein (R10119, EC 2.3.1.179). Catalysed by 3-oxoacyl-[acyl-carrier-protein] synthase II: B2K_20275, B2K_20280, B2K_23620, B2K_26885.
(7) 3-Ketopimeloyl-[acp] methyl ester => 3-Hydroxypimeloyl-[acp] methyl ester. 3-Ketopimeloyl-[acp] methyl ester + NADPH + H+ <=> 3-Hydroxypimeloyl-[acp] methyl ester + NADP+ (R10120, EC 1.1.1.100). Catalysed by 3-oxoacyl-[acyl-carrier protein] reductase: fabG, B2K_07250, B2K_08530, B2K_11280, B2K_20290, B2K_21110, B2K_21705, B2K_26360, B2K_26895, B2K_29910, B2K_32500, B2K_06630, B2K_24320.
(8) 3-Hydroxypimeloyl-[acp] methyl ester => Enoylpimeloyl-[acp] methyl ester. 3-Hydroxypimeloyl-[acp] methyl ester <=> Enoylpimeloyl-[acp] methyl ester + H2O (R10121, EC 4.2.1.59). Catalysed by 3-hydroxyacyl-[acyl-carrier-protein] dehydratase: B2K_00380, B2K_20360.
(9) Enoylpimeloyl-[acp] methyl ester => Pimeloyl-[acyl-carrier protein] methyl ester. Enoylpimeloyl-[acp] methyl ester + NADPH + H+ <=> Pimeloyl-[acyl-carrier protein] methyl ester + NADP+ (R10122, EC 1.3.1.10). Catalysed by enoyl-[acyl-carrier protein] reductase I: B2K_02525.
(10) Pimeloyl-[acyl-carrier protein] methyl ester => Pimeloyl-[acyl-carrier protein]. Pimeloyl-[acyl-carrier protein] methyl ester + H2O <=> Pimeloyl-[acyl-carrier protein] + Methanol (R09725, EC 3.1.1.85). Catalysed by pimeloyl-[acyl-carrier protein] methyl ester esterase: B2K_02550.

## Reaction sequence 2 (genes listed for only part of it)
(1) Pimeloyl-[acyl-carrier protein] => 8-Amino-7-oxononanoate. Pimeloyl-[acyl-carrier protein] + L-Alanine <=> 8-Amino-7-oxononanoate + Acyl-carrier protein + CO2 (R10124, EC 2.3.1.47). Catalysed by 8-amino-7-oxononanoate synthase: B2K_02545.
(2) New starting compound: Pimeloyl-CoA => 8-Amino-7-oxononanoate. Pimeloyl-CoA + L-Alanine <=> 8-Amino-7-oxononanoate + CoA + CO2 (R03210, EC 2.3.1.47). Catalysed by 8-amino-7-oxononanoate synthase: B2K_02545.
(3) 8-Amino-7-oxononanoate => 7,8-Diaminononanoate. S-Adenosyl-L-methionine + 8-Amino-7-oxononanoate <=> S-Adenosyl-4-methylthio-2-oxobutanoate + 7,8-Diaminononanoate (R03231, EC 2.6.1.62). Catalysed by adenosylmethionine---8-amino-7-oxononanoate aminotransferase: B2K_02385.
(4) 7,8-Diaminononanoate => Dethiobiotin. Reaction R03182. No gene is listed for this step.
(5) Dethiobiotin => Biotin. Dethiobiotin + Sulfur donor + 2 S-Adenosyl-L-methionine + 2 e- + 2 H+ <=> Biotin + 2 L-Methionine + 2 5'-Deoxyadenosine (R01078, EC 2.8.1.6). Catalysed by biotin synthase: B2K_02540.

## Further reactions
Biotin => Biotinyl-5'-AMP. ATP + Biotin <=> Diphosphate + Biotinyl-5'-AMP (R01074, EC 6.3.4.15). Catalysed by BirA family transcriptional regulator, biotin operon repressor / biotin---[acetyl-CoA-carboxylase] ligase: B2K_15520.
Biotinyl-5'-AMP => Holo-[carboxylase]. Biotinyl-5'-AMP + Apo-[carboxylase] <=> AMP + Holo-[carboxylase] (R05145, EC 6.3.4.15). Catalysed by BirA family transcriptional regulator, biotin operon repressor / biotin---[acetyl-CoA-carboxylase] ligase: B2K_15520.

Name of this pathway: Biotin metabolism - Paenibacillus mucilaginosus K02
KEGG pathway pmw00780
Class: Metabolism > Metabolism of cofactors and vitamins

## Modules complete in this genome
Pimeloyl-ACP biosynthesis, BioC-BioH pathway, malonyl-ACP => pimeloyl-ACP (M00572)
